AGORA2 Enterococcus faecalis str Symbioflor 1: Xenobiotics metabolism
Organism: Enterococcus faecalis str Symbioflor 1
34 reactions and 31 genes.

1. 5-Amino-4-imidazole carboxylate synthase
   5-Aminoimidazole + CO2 <=> 4-Amino-5-imidazolecarboxylic acid + H+  (cytosol)
   Genes: WP_002388895.1

2. alcophosphamide:NAD+ oxidoreductase
   Aldophosphamide + H+ + NADH <=> Alcophosphamide + NAD+  (cytosol)
   Genes: WP_015212143.1 or WP_002354901.1 or EFS1_RS03750 or EFS1_RS07215 or WP_002363992.1

3. 2-carboxybenzaldehyde dehydrogenase
   H2O + NAD+ + o-Formylbenzoic acid <=> 2 H+ + NADH + Phthalate  (cytosol)
   Genes: WP_002381968.1 or EFS1_RS05255

4. 3-Carboxy-2-hydroxymuconate semialdehyde decarboxylase
   2-Hydroxymuconate semialdehyde + CO2 <=> 3-Carboxy-2-hydroxymuconate semialdehyde + H+  (cytosol)
   Genes: WP_002388895.1

5. Cyanohydrin benzaldehyde-lyase
   Cyanohydrin <=> hydrogen cyanide + Ketone  (cytosol)
   Genes: WP_002354907.1

6. cyclic-imide amidohydrolase (decyclicizing)
   H2O + 2,5-Pyrroledione <=> H+ + Maleamate  (cytosol)
   Genes: EFS1_RS10550 or WP_015212228.1

7. Bis(4-chlorophenyl)methane carboxylase
   Bis(4-chlorophenyl)methane + CO2 <=> Bis(4-chlorophenyl)acetate + H+  (cytosol)
   Genes: WP_002388895.1

8. cis-3-Chloro-2-propene-1-ol:NAD+ oxidoreductase
   cis-3-Chloro-2-propene-1-ol + NAD+ <=> cis-3-Chloroallyl aldehyde + H+ + NADH  (cytosol)
   Genes: WP_002354901.1 or WP_015212143.1 or EFS1_RS03750 or EFS1_RS07215 or WP_002363992.1

9. Cyromazine hydrolase
   Cyclopropylmelamine + H2O + H+ <=> N-Cyclopropylammeline + Ammonium  (cytosol)
   Genes: EFS1_RS10130

10. N-Cyclopropylammeline Hydrolase
   N-Cyclopropylammeline + H2O + H+ <=> N-Cyclopropylammelide + Ammonium  (cytosol)
   Genes: EFS1_RS10130

11. N-Cyclopropylammelide Hydrolase
   N-Cyclopropylammelide + H2O + H+ <=> Cyanuric acid + Cyclopropylamine  (cytosol)
   Genes: EFS1_RS10130

12. Cephalosporin-C acetylhdrolase
   Cephalosporin C + H2O <=> Acetate + Deacetylcephalosporin C + H+  (cytosol)
   Genes: WP_002385408.1

13. Dichloromethane chloride-lyase (chloride-hydrolysing)
   Dichloromethane + H2O <=> 2 Hydrochloric Acid + formaldehyde  (cytosol)
   Genes: EFS1_RS10980

14. formaldehyde:NAD+ oxidoreductase (mycothiol-formylating)
   formaldehyde + Mycothiol + NAD+ <=> H+ + NADH + S-Formylmycothiol  (cytosol)
   Genes: WP_002381968.1 or EFS1_RS05255

15. 5-deoxy-5-fluorocytidine aminohydrolase
   5-Deoxy-5-fluorocytidine + H2O + H+ <=> 5-Deoxy-5-fluorouridine + Ammonium  (cytosol)
   Genes: EFS1_RS04165

16. N-Formimino-L-aspartate hydroxylase
   N-Formimino-L-aspartate <=> H2O + Imidazolone acetate  (cytosol)
   Genes: WP_002388798.1 or EFS1_RS04455 or EFS1_RS12405

17. N-Formimino-L-aspartate iminohydrolase
   H2O + N-Formimino-L-aspartate <=> N-Formyl-L-aspartate + Ammonium  (cytosol)
   Genes: EFS1_RS12470

18. 5-fluorouridine monophosphate:diphosphate phospho-alpha-D-ribosyl-transferase
   5-Fluorouracil + H+ + 5-Phospho-alpha-D-ribose 1-diphosphate <=> 5-Fluorouridine monophosphate + Diphosphate  (cytosol)
   Genes: EFS1_RS08210 or WP_002389355.1

19. 2-hydroxybiphenyl-2-sulfinate sulfohydrolase
   H2O + 2-(2-Hydroxyphenyl)benzenesulfinate <=> 2-Hydroxybiphenyl + H+ + Sulfite  (cytosol)
   Genes: WP_002389169.1

20. 2-Hydroxy-cyclohexan-1-one amidohydrolase
   epsilon-Caprolactam + H2O <=> 6-Aminohexanoate  (cytosol)
   Genes: EFS1_RS12405 or WP_002388798.1 or EFS1_RS04455

21. 2-Hydroxyisophthalate Decarboxylase
   H+ + 2-Hydroxy-1,3-benzenedicarboxylic acid <=> CO2 + Salicylic acid, o-Hydroxybenzoic acid  (cytosol)
   Genes: WP_002388895.1

22. Trichloroethanol:NAD+ Oxidoreductase, EC 1.1.1.1
   Chloral Hydrate + H+ + NADH => Trichloroethanol + H2O + NAD+  (cytosol)
   Genes: WP_002354901.1 or WP_015212143.1 or WP_002363992.1 or EFS1_RS07215 or EFS1_RS03750

23. 4-Hydroxymethylsalicylaldehyde: NAD+ Oxidoreductase
   2-Hydroxy-4-hydroxymethyl-benzaldehyde + H2O + NAD+ <=> 4-Hydroxymethylsalicylate + 2 H+ + NADH  (cytosol)
   Genes: WP_002381968.1 or EFS1_RS05255

24. 1-Hydroxy-2-naphthaldehyde: NAD+ Oxidoreductase
   1-Hydroxy-2-naphthaldehyde + H2O + NAD+ <=> 1-Hydroxy-2-naphthoate + 2 H+ + NADH  (cytosol)
   Genes: EFS1_RS05255 or WP_002381968.1

25. 4-hydroxy-5-phenyltetrahydro-1,3-oxazin-2-one:NAD+ oxidoreductase
   4-Hydroxy-5-phenyltetrahydro-1,3-oxazin-2-one + NAD+ <=> 5-Phenyl-1,3-oxazinane-2,4-dione + H+ + NADH  (cytosol)
   Genes: EFS1_RS07215 or WP_002363992.1 or EFS1_RS03750 or WP_002354901.1 or WP_015212143.1

26. ATP:5-methyldeoxycytidine-5-phosphate phosphotransferase
   ATP + Deoxy-5-methylcytidylate <=> 5-Methyldeoxycytidine diphosphate + ADP  (cytosol)
   Genes: WP_002356761.1

27. 3-Methylsalicylaldehyde: NAD+ Oxidoreductase
   H2O + 2-Hydroxy-3-methylbenzaldehyde + NAD+ <=> 3-Methylsalicylate + 2 H+ + NADH  (cytosol)
   Genes: EFS1_RS05255 or WP_002381968.1

28. 1-Naphthaldehyde: NAD+ Oxidoreductase
   1-Naphthaldehyde + H2O + NAD+ <=> alpha-Naphthoic acid + 2 H+ + NADH  (cytosol)
   Genes: EFS1_RS05255 or WP_002381968.1

29. 2-Naphthaldehyde: NAD+ Oxidoreductase
   2-Naphthaldehyde + H2O + NAD+ <=> beta-Naphthoic acid + 2 H+ + NADH  (cytosol)
   Genes: EFS1_RS05255 or WP_002381968.1

30. 2-phenyl-1,3-propanediol monocarbamate:NAD+ oxidoreductase
   2-Phenyl-1,3-propanediol monocarbamate + NAD+ <=> 3-Carbamoyl-2-phenylpropionaldehyde + H+ + NADH  (cytosol)
   Genes: WP_002354901.1 or WP_015212143.1 or EFS1_RS03750 or EFS1_RS07215 or WP_002363992.1

31. ATP:streptomycin 6-phosphotransferase
   ATP + Streptomycin <=> ADP + Streptomycin 6-phosphate  (cytosol)
   Genes: EFS1_RS03045 or WP_002355594.1

32. trans-3-Chloro-2-propene-1-ol:NAD+ oxidoreductase
   NAD+ + trans-3-Chloro-2-propene-1-ol <=> H+ + NADH + trans-3-Chloroallyl aldehyde  (cytosol)
   Genes: WP_015212143.1 or WP_002354901.1 or EFS1_RS07215 or WP_002363992.1 or EFS1_RS03750

33. 6-thioinosine 5-monophosphate:NAD+ oxidoreductase
   6-Thioinosine 5-monophosphate + H2O + NAD+ <=> 6-Thioxanthine 5-monophosphate + H+ + NADH  (cytosol)
   Genes: WP_002389478.1

34. ATP:viomycin O-phosphotransferase
   ATP + Viomycin <=> ADP + H+ + O-Phosphoviomycin  (cytosol)
   Genes: WP_002356519.1 or WP_002356498.1 or WP_002355572.1 or EFS1_RS09945 or WP_002389614.1